L-leucine degradation V (oxidative Stickland reaction) in Enterobacter hormaechei
Subsystem of Enterobacter-Hormaechei (paromita98/RECONSTRUCTION-OF-GENOME-SCALE-METABOLIC-MODEL), a genome-scale metabolic model of Enterobacter hormaechei. It holds 4 reactions.

- 2-Oxoglutarate + L-Leucine ⇌ L-Glutamate + 4MOP in the cytosol. L-Leucine:2-oxoglutarate aminotransferase (EC 2.6.1.42), no gene assigned.
- 2-Oxoglutarate + L-Valine ⇌ L-Glutamate + 3-Methyl-2-oxobutanoate in the cytosol. L-Valine:2-oxoglutarate aminotransferase (EC 2.6.1.42), no gene assigned.
- 2-Oxoglutarate + L-Isoleucine ⇌ L-Glutamate + 3MOP in the cytosol. L-Isoleucine:2-oxoglutarate aminotransferase (EC 2.6.1.42), no gene assigned.
- CoA + 2-Oxobutyrate + 2 Oxidizedferredoxin → H+ + CO2 + Propionyl-CoA + 2 Reducedferredoxin in the cytosol. 2-oxobutanoate:ferredoxin 2-oxidoreductase (CoA-propionylating) (EC 1.2.7.1, 1.2.7.2), no gene assigned.